Path2Models BMID000000140975: Pyruvate metabolism
Organism: Thermosynechococcus elongatus (strain BP-1)
26 reactions and 31 genes.
The model assigns no subsystems; reactions are grouped by the KEGG pathway of their KEGG reaction, so a group may be only a fragment of its pathway. Arrows are two-way because the pipeline did not curate directions.

- acetyl phosphate(2-) + ADP ⇌ acetate + ATP in the intracellular. ATP:acetate phosphotransferase (EC 2.7.2.1, 2.7.2.15), encoded by tlr2340.
- H(+) + acetate + ATP ⇌ diphosphate(3-) + acetyl AMP in the intracellular. ATP:acetate adenylyltransferase (EC 6.2.1.1), encoded by tll0887.
- H(+) + AMP + acetyl-CoA(4-) ⇌ CoA + acetyl AMP in the intracellular. acetyl adenylate:CoA acetyltransferase (EC 6.2.1.1), encoded by tll0887.
- acetyl phosphate(2-) + phosphate ⇌ diphosphate(3-) + acetate in the intracellular. diphosphate:acetate phosphotransferase (EC 2.7.2.12), encoded by tlr2340.
- CoA + acetate + ATP ⇌ acetyl-CoA(4-) + ADP + phosphate in the intracellular. Acetate:CoA ligase (ADP-forming) (EC 6.2.1.13), encoded by tll0887.
- dihydrolipoylprotein + acetyl-CoA(4-) ⇌ CoA + [Dihydrolipoyllysine-residue acetyltransferase] S-acetyldihydrolipoyllysine in the intracellular. acetyl-CoA:enzyme N6-(dihydrolipoyl)lysine S-acetyltransferase (EC 2.3.1.12), encoded by tll1299 or tll0204 or tll0868 or tlr1169.
- H(+) + [Dihydrolipoyllysine-residue acetyltransferase] S-acetyldihydrolipoyllysine + Thiamine diphosphate ⇌ 2-Hydroxyethyl-ThPP + Enzyme N6-(lipoyl)lysine in the intracellular. R03270 (EC 1.2.4.1), encoded by tll0204 or tlr1169 or tll0868 or tll1299.
- H(+) + H(+) + pyruvate + Thiamine diphosphate ⇌ CO(2) + 2-Hydroxyethyl-ThPP in the intracellular. pyruvate:thiamin diphosphate acetaldehydetransferase (decarboxylating) (EC 1.2.4.1, 2.2.1.6, 4.1.1.1), encoded by tll0204 or tlr1169 or tll0880 or tll1824 or tlr1296 or tll0868 or tll1299.
- H(+) + oxaloacetate + phosphate ⇌ CO(2) + H2O + phosphoenolpyruvate in the intracellular. phosphate:oxaloacetate carboxy-lyase (adding phosphate;phosphoenolpyruvate-forming) (EC 4.1.1.31), encoded by tll1912.
- NAD(+) + (S)-malate ⇌ NADH(2-) + CO(2) + pyruvate in the intracellular. (S)-malate:NAD+ oxidoreductase (decarboxylating) (EC 1.1.1.38, 1.1.1.39, 1.1.1.40, 4.1.1.3), encoded by tll1440.
- H(+) + CO(2) + reduced ferredoxin + acetyl-CoA(4-) ⇌ CoA + oxidized ferredoxin + pyruvate in the intracellular. pyruvate:ferredoxin 2-oxidoreductase (CoA-acetylating) (EC 1.2.7.-, 1.2.7.1), encoded by tll0204 or tll0868 or tll0990 or tll1299 or tlr1169.
- pyruvate + ATP ⇌ H(+) + ADP + phosphoenolpyruvate in the intracellular. ATP:pyruvate 2-O-phosphotransferase (EC 2.7.1.40), encoded by tll2275 or tlr0516 or tlr0267 or tll0583 or tlr0765.
- H2O + pyruvate + ATP ⇌ 2 H(+) + AMP + phosphoenolpyruvate + phosphate in the intracellular. ATP:pyruvate,water phosphotransferase (EC 2.7.9.2), encoded by tll0583 or tlr0765 or tll2275 or tlr0516.
- pyruvate + ribonucleoside triphosphate ⇌ ribonucleoside diphosphate + phosphoenolpyruvate in the intracellular. NTP:pyruvate O2-phosphotransferase (EC 2.7.1.40), encoded by tll2275 or tlr0516 or tll0583 or tlr0765.
- CO(2) + ADP + phosphoenolpyruvate ⇌ ATP + oxaloacetate in the intracellular. ATP:oxaloacetate carboxy-lyase (transphosphorylating;phosphoenolpyruvate-forming) (EC 4.1.1.49), encoded by tll1912.
- H(+) + oxaloacetate + GTP ⇌ CO(2) + GDP(2-) + phosphoenolpyruvate in the intracellular. GTP:oxaloacetate carboxy-lyase (adding GTP;phosphoenolpyruvate-forming) (EC 4.1.1.32), encoded by tll1912.
- H(+) + CO(2) + phosphoenolpyruvate + IDP ⇌ ITP(3-) + oxaloacetate in the intracellular. ITP:oxaloacetate carboxy-lyase (adding ITP; phosphoenolpyruvate-forming) (EC 4.1.1.32, 4.1.1.49), encoded by tll1912.
- H(+) + NADH(2-) + pyruvate ⇌ (R)-lactate + NAD(+) in the intracellular. (R)-Lactate:NAD+ oxidoreductase (EC 1.1.1.28), encoded by tlr0711.
- H(+) + (R)-lactate + glutathione ⇌ (R)-S-lactoylglutathionate(1-) + H2O in the intracellular. (R)-S-Lactoylglutathione hydrolase (EC 3.1.2.6), encoded by tll1639 or tlr1626.
- H(+) + NADH(2-) + Enzyme N6-(lipoyl)lysine ⇌ dihydrolipoylprotein + NAD(+) in the intracellular. enzyme N6-(dihydrolipoyl)lysine:NAD+ oxidoreductase (EC 1.8.1.4), encoded by tll0868 or tll0204 or tll1299 or tlr1169.
- H(+) + NADH(2-) + acetyl-CoA(4-) ⇌ CoA + acetaldehyde + NAD(+) in the intracellular. acetaldehyde:NAD+ oxidoreductase (CoA-acetylating) (EC 1.2.1.10), encoded by tlr0227.
- CoA + pyruvate ⇌ acetyl-CoA(4-) + formate in the intracellular. Acetyl-CoA:formate C-acetyltransferase (EC 1.97.1.4, 2.3.1.54), encoded by tll0990 or tll0204 or tll0868 or tll1299 or tlr1169.
- H2O + acetyl-CoA(4-) + 3-methyl-2-oxobutanoate ⇌ H(+) + CoA + (2S)-2-isopropylmalate(2-) in the intracellular. acetyl-CoA:3-methyl-2-oxobutanoate C-acetyltransferase (thioester-hydrolysing, carboxymethyl-forming) (EC 2.3.3.13, 4.1.3.12), encoded by tll1397 or tlr0850.
- H(+) + malonyl-CoA(5-) + ADP + phosphate ⇌ acetyl-CoA(4-) + ATP + bicarbonate in the intracellular. Acetyl-CoA:carbon-dioxide ligase (ADP-forming) (EC 6.4.1.2), encoded by tll1311 or tlr1295 or tlr1643 or tlr1808.
- succinate(2-) + Ubiquinone ⇌ Ubiquinol + fumarate(2-) in the intracellular. Succinate:ubiquinone oxidoreductase (EC 1.3.5.1), encoded by tlr0979 or tlr1377 or tlr1754.
- H2O + fumarate(2-) ⇌ (S)-malate in the intracellular. (S)-malate hydro-lyase (fumarate-forming) (EC 4.2.1.2), encoded by tll1534.

Genes: tll0204, tlr1169, tll0880, tll1824, tlr1296, tll0868, tll1299, tll2275, tlr0516, tlr0267, tll0583, tlr0765, tll1534, tll1397, tlr0850, tlr2340, tll1912, tlr0711, tll1639, tlr1626, tll1440, tll0990, tll0887, tlr0227, tll1311, tlr1295, tlr1643, tlr1808, tlr0979, tlr1377, tlr1754